One subsystem of Path2Models BMID000000141751, a genome-scale metabolic model of Propionibacterium acnes (strain SK137): 3 reactions and 5 genes.
The model assigns no subsystems; reactions are grouped by the KEGG pathway of their KEGG reaction, so a group may be only a fragment of its pathway. Arrows are two-way because the pipeline did not curate directions.

reaction | equation | compartment | EC | gene rule | PMID
5,10-Methylenetetrahydrofolate:glycine hydroxymethyltransferase | (6R)-5,10-methylenetetrahydrofolate + H2O + glycine ⇌ L-serine + (6S)-5,6,7,8-tetrahydrofolate | intracellular | 2.1.2.1 | HMPREF0675_3410 or HMPREF0675_3812 or MetaCyc_GHRZ_407_MONOMER | -
L-Asparagine amidohydrolase | NH4(+) + L-aspartate(1-) ⇌ L-asparagine zwitterion + H2O | intracellular | 3.5.1.1, 3.5.1.38, 3.5.5.4 | HMPREF0675_3408 or MetaCyc_GHRZ_405_MONOMER | -
L-aspartate:ammonia ligase (AMP-forming) | H(+) + diphosphate(3-) + AMP + L-asparagine zwitterion ⇌ NH4(+) + ATP + L-aspartate(1-) | intracellular | 6.3.1.1, 6.3.5.4 | HMPREF0675_3408 | -

Genes: HMPREF0675_3408, MetaCyc_GHRZ_405_MONOMER, HMPREF0675_3410, HMPREF0675_3812, MetaCyc_GHRZ_407_MONOMER

Subsystem: Cyanoamino acid metabolism